# Cardiolipin Biosynthesis CL(i-12:0/i-20:0/i-18:0/a-17:0)[rac] (PW614955)

Organism: Bos taurus
Category: Metabolic
Propagated by homology from PW501073

## Summary
Cardiolipin (CL) is an important component of the inner mitochondrial membrane where it constitutes about 20% of the total lipid composition. It is essential for the optimal function of numerous enzymes that are involved in mitochondrial energy metabolism (Wikipedia). Cardiolipin biosynthesis occurs mainly in the mitochondria, but there also exists an alternative synthesis route for CDP-diacylglycerol that takes place in the endoplasmic reticulum. This second route may supplement this pathway. All membrane-localized enzymes are coloured dark green in the image. First, dihydroxyacetone phosphate (or glycerone phosphate) from glycolysis is used by the cytosolic enzyme glycerol-3-phosphate dehydrogenase [NAD(+)] to synthesize sn-glycerol 3-phosphate. Second, the mitochondrial outer membrane enzyme glycerol-3-phosphate acyltransferase esterifies an acyl-group to the sn-1 position of sn-glycerol 3-phosphate to form 1-acyl-sn-glycerol 3-phosphate (lysophosphatidic acid or LPA). Third, the enzyme 1-acyl-sn-glycerol-3-phosphate acyltransferase converts LPA into phosphatidic acid (PA or 1,2-diacyl-sn-glycerol 3-phosphate) by esterifying an acyl-group to the sn-2 position of the glycerol backbone. PA is then transferred to the inner mitochondrial membrane to continue cardiolipin synthesis. Fourth, magnesium-dependent phosphatidate cytidylyltransferase catalyzes the conversion of PA into CDP-diacylglycerol. Fifth, CDP-diacylglycerol--glycerol-3-phosphate 3-phosphatidyltransferase synthesizes phosphatidylglycerophosphate (PGP). Sixth, phosphatidylglycerophosphatase and protein-tyrosine phosphatase dephosphorylates PGP to form phosphatidylglycerol (PG). Last, cardiolipin synthase catalyzes the synthesis of cardiolipin by transferring a phosphatidyl group from a second CDP-diacylglycerol to PG. It requires a divalent metal cation cofactor.

## Reactions among these elements
1. Dihydroxyacetone phosphate + NADH => Glycerol 3-phosphate + NAD; catalyst: Glycerol-3-phosphate dehydrogenase [NAD(+)], cytoplasmic (GPD1)
2. Isododecanoyl-CoA + Glycerol 3-phosphate => Coenzyme A + LysoPA(i-12:0/0:0); catalyst: Glycerol-3-phosphate acyltransferase
3. LysoPA(i-12:0/0:0) + Isoeicosanoyl-CoA => PA(i-12:0/i-20:0) + Coenzyme A; catalyst: 1-Acyl-sn-glycerol-3-phosphate acyltransferase epsilon
4. Cytidine triphosphate + PA(i-12:0/i-20:0) => Pyrophosphate + CDP-DG(i-12:0/i-20:0); catalyst: Phosphatidate cytidylyltransferase 2
5. CDP-DG(i-12:0/i-20:0) + Glycerol 3-phosphate => PGP(i-12:0/i-20:0) + Cytidine monophosphate; catalyst: CDP-diacylglycerol--glycerol-3-phosphate 3-phosphatidyltransferase, mitochondrial

## Proteins
Glycerol-3-phosphate dehydrogenase [NAD(+)], cytoplasmic (GPD1, Q5EA88); Glycerol-3-phosphate dehydrogenase [NAD(+)], cytoplasmic (GPD1, Q2HJE6); Phosphatidate cytidylyltransferase 2 (CDS2, A0JNC1); CDP-diacylglycerol--glycerol-3-phosphate 3-phosphatidyltransferase, mitochondrial (PGS1, Q2KJ28); Glycerol-3-phosphate acyltransferase; 1-Acyl-sn-glycerol-3-phosphate acyltransferase epsilon; Phosphatidylglycerophosphatase and protein-tyrosine phosphatase 1; Cardiolipin synthase

## Genes in the diagram
GPAM, AGPAT4, PTPMT1, CRLS1

## Metabolites
CDP-DG(i-12:0/i-20:0); CDP-DG(i-18:0/a-17:0); Coenzyme A; Cytidine monophosphate; Cytidine triphosphate; Dihydroxyacetone phosphate; Glycerol 3-phosphate; Hydrogen Ion; Isododecanoyl-CoA; Isoeicosanoyl-CoA; LysoPA(i-12:0/0:0); NAD; NADH; PA(i-12:0/i-20:0); PG(16:0/16:0); PGP(i-12:0/i-20:0); Phosphate; Pyrophosphate; Water